AGORA2 Streptococcus mutans TCI 191: Drug metabolism
Organism: Streptococcus mutans TCI 191
4 reactions and 2 genes.

reaction | equation | compartment | EC | gene rule | PMID
Chloramphenicol Microbiota nitroreduction | Chloramphenicol + proton + Nicotinamide adenine dinucleotide phosphate - reduced ⇌ Water + Nicotinamide adenine dinucleotide phosphate + Nitrosochloramphenicol | cytosol | - | 1074149.3.1304.peg | -
Clonazepam Microbiota nitroreduction | Clonazepam + 3 proton + 3 Nicotinamide adenine dinucleotide phosphate - reduced ⇌ 7-Aminoclonazepam + 2 Water + 3 Nicotinamide adenine dinucleotide phosphate | cytosol | - | 1074149.3.1304.peg | -
Cytidine Deaminase (Gemcitabine) | Gemcitabine + Water + proton → 2,2-Difluorodeoxyuridine + Ammonium | cytosol | - | 1074149.3.926.peg | -
Nitrazepam Microbiota nitroreduction | 3 proton + 3 Nicotinamide adenine dinucleotide phosphate - reduced + Nitrazepam, Benzalin, Neozepam ⇌ 7-Amino Nitrozepam + 2 Water + 3 Nicotinamide adenine dinucleotide phosphate | cytosol | - | 1074149.3.1304.peg | -